One subsystem of AGORA2 Streptococcus agalactiae 2603V R, a genome-scale metabolic model of Streptococcus agalactiae 2603V R, version 2.01: 4 reactions and 1 gene.

reaction | equation | compartment | EC | gene rule | PMID
GD1b synthase | CMP-N-acetyl-beta-neuraminate(2-) + ganglioside GM1 <-> CMP + GD1b + H+ | cytosol | - | SAG0498 | -
GD2 synthase | N-Acetyl-D-galactosaminyl-1,4-beta-N-acetylneuraminyl-2,3-alpha-D- galactosyl-1,4-beta-D-glucosylceramide + CMP-N-acetyl-beta-neuraminate(2-) <-> CMP + GD2 + H+ | cytosol | - | SAG0498 | -
GQ1 synthase | CMP-N-acetyl-beta-neuraminate(2-) + GT1a <-> CMP + GQ1 + H+ | cytosol | - | SAG0498 | -
GT1b synthase | CMP-N-acetyl-beta-neuraminate(2-) + N-acetylneuraminosyl-D-galactosyl-N-acetyl-D-galactosaminyl-(N-acetylneuraminosyl)-D-galactosyl-D-glucosylceramide dianion <-> CMP + GT1b + H+ | cytosol | - | SAG0498 | -

Subsystem: O-glycan degradation